Sulfur metabolism in an organism or community that the file does not name
Subsystem of RPal_CGA009_base (Unsaif/metabolic_modelling_advancements), a genome-scale metabolic model of an organism or community that the file does not name. It holds 5 reactions and 5 genes.
The model file names no subsystems; reactions are grouped by the subsystem or pathway that their identifiers have in BiGG, VMH, KEGG or MetaCyc, so a group may be only a fragment of its pathway.

1. Adenosine 5'-phosphosulfate reductase; (APSR), EC 1.8.4.10
   Adenosine 5'-phosphosulfate + Reduced thioredoxin → AMP + 2 H+ + Sulfite + Oxidized thioredoxin  (cytosol)
   Genes: WP_085977285.1

2. Sulfite reductase (NADPH2) (SULRi), EC 1.8.1.2
   5 H+ + 3 NADPH + Sulfite → 3 H2O + Hydrogen sulfide + 3 NADP+  (cytosol)
   Genes: WP_011159748.1 and WP_011159963.1

3. FMNH2 dependent monooxygenase (FDMOtau)
   Reduced FMN + O2 + Taurine → Aminoacetaldehyde + FMN + H+ + H2O + Sulfite  (cytosol)
   Genes: WP_011158162.1

4. Aminoacetaldehyde oxidation (ALDD31)
   Aminoacetaldehyde + H2O + NAD+ → Glycine + 2 H+ + NADH  (cytosol)
   Genes: WP_011156770.1

5. Metanesulfonate reductase  NADPH2 (MSULR), EC 1.8.2.2
   3 H2O + 3 NADP+ + Methanethiol ⇌ 4 H+ + Methanesulfonate + 3 NADPH  (cytosol)